Path2Models BMID000000142407: Citrate cycle (TCA cycle)
Organism: Helicobacter pylori (strain ATCC 700392 / 26695)
18 reactions and 15 genes.
The model assigns no subsystems; reactions are grouped by the KEGG pathway of their KEGG reaction, so a group may be only a fragment of its pathway. Arrows are two-way because the pipeline did not curate directions.

reaction | equation | compartment | EC | gene rule | PMID
MNXR5404_i: oxalosuccinate carboxy-lyase (2-oxoglutarate-forming) | H(+) + oxalatosuccinate(3-) ⇌ CO(2) + 2-oxoglutarate | intracellular | 1.1.1.41, 1.1.1.42, 4.1.1.- | C694_00125 | -
MNXR3972_i: 2-oxoglutarate:ferredoxin oxidoreductase (decarboxylating) | 2 H(+) + CO(2) + 2 reduced ferredoxin + succinyl-CoA(5-) ⇌ CoA + 2 oxidized ferredoxin + 2-oxoglutarate | intracellular | 1.2.7.3 | C694_03035 or C694_03040 or C694_03045 or C694_03050 | -
MNXR31728_i: Isocitrate:NAD+ oxidoreductase (decarboxylating) | NAD(+) + isocitrate(3-) ⇌ NADH(2-) + CO(2) + 2-oxoglutarate | intracellular | 1.1.1.286, 1.1.1.41 | C694_00125 | -
MNXR59171_i: R00621 | 2 H(+) + 2-oxoglutarate + Thiamine diphosphate ⇌ CO(2) + 3-Carboxy-1-hydroxypropyl-ThPP | intracellular | 1.2.4.2 | C694_03035 or C694_03040 or C694_03045 or C694_03050 | -
MNXR59473_i: R03316 | [Dihydrolipoyllysine-residue succinyltransferase] S-succinyldihydrolipoyllysine + Thiamine diphosphate ⇌ 3-Carboxy-1-hydroxypropyl-ThPP + Enzyme N6-(lipoyl)lysine | intracellular | 1.2.4.2 | C694_03035 or C694_03040 or C694_03045 or C694_03050 | -
MNXR60456_i: enzyme N6-(dihydrolipoyl)lysine:NAD+ oxidoreductase | H(+) + NADH(2-) + Enzyme N6-(lipoyl)lysine ⇌ dihydrolipoylprotein + NAD(+) | intracellular | 1.8.1.4 | C694_03035 or C694_03040 or C694_03045 or C694_03050 or C694_05715 or C694_05720 or C694_05725 or C694_05730 | -
MNXR15076_i: succinyl-CoA:enzyme N6-(dihydrolipoyl)lysine S-succinyltransferase | dihydrolipoylprotein + succinyl-CoA(5-) ⇌ CoA + [Dihydrolipoyllysine-residue succinyltransferase] S-succinyldihydrolipoyllysine | intracellular | 2.3.1.61 | C694_03035 or C694_03040 or C694_03045 or C694_03050 | -
MNXR15075_i: acetyl-CoA:enzyme N6-(dihydrolipoyl)lysine S-acetyltransferase | dihydrolipoylprotein + acetyl-CoA(4-) ⇌ CoA + [Dihydrolipoyllysine-residue acetyltransferase] S-acetyldihydrolipoyllysine | intracellular | 2.3.1.12 | C694_05715 or C694_05720 or C694_05725 or C694_05730 | -
MNXR59470_i: R03270 | H(+) + [Dihydrolipoyllysine-residue acetyltransferase] S-acetyldihydrolipoyllysine + Thiamine diphosphate ⇌ 2-Hydroxyethyl-ThPP + Enzyme N6-(lipoyl)lysine | intracellular | 1.2.4.1 | C694_05715 or C694_05720 or C694_05725 or C694_05730 | -
MNXR59103_i: pyruvate:thiamin diphosphate acetaldehydetransferase (decarboxylating) | H(+) + H(+) + pyruvate + Thiamine diphosphate ⇌ CO(2) + 2-Hydroxyethyl-ThPP | intracellular | 1.2.4.1, 2.2.1.6, 4.1.1.1 | C694_05715 or C694_05720 or C694_05725 or C694_05730 | -
MNXR56605_i: pyruvate:ferredoxin 2-oxidoreductase (CoA-acetylating) | H(+) + CO(2) + reduced ferredoxin + acetyl-CoA(4-) ⇌ CoA + oxidized ferredoxin + pyruvate | intracellular | 1.2.7.-, 1.2.7.1 | C694_05715 or C694_05720 or C694_05725 or C694_05730 | -
MNXR35657_i: Isocitrate:NADP+ oxidoreductase | H(+) + oxalatosuccinate(3-) + NADPH ⇌ NADP(+) + isocitrate(3-) | intracellular | 1.1.1.42 | C694_00125 | -
MNXR30609_i: isocitrate hydro-lyase (cis-aconitate-forming) | H2O + cis-aconitate(3-) ⇌ isocitrate(3-) | intracellular | 4.2.1.3 | C694_04000 | -
MNXR443_i: citrate hydro-lyase (cis-aconitate-forming) | H2O + cis-aconitate(3-) ⇌ citrate | intracellular | 4.2.1.3, 4.2.1.4 | C694_04000 | -
MNXR1298_i: acetyl-CoA:oxaloacetate C-acetyltransferase (thioester-hydrolysing) | H2O + acetyl-CoA(4-) + oxaloacetate ⇌ H(+) + CoA + citrate | intracellular | 2.3.3.1, 2.3.3.3, 4.1.3.7 | C694_00120 | -
MNXR389_i: acetyl-CoA:oxaloacetate C-acetyltransferase [(pro-S)-carboxymethyl-forming, ADP-phosphorylating] | CoA + citrate + ATP ⇌ acetyl-CoA(4-) + oxaloacetate + ADP + phosphate | intracellular | 2.3.3.8, 4.1.3.6 | C694_00120 | -
MNXR35686_i: Succinate:ubiquinone oxidoreductase | succinate(2-) + Ubiquinone ⇌ Ubiquinol + fumarate(2-) | intracellular | 1.3.5.1 | C694_00950 or C694_00955 or C694_00960 | -
MNXR2338_i: (S)-malate hydro-lyase (fumarate-forming) | H2O + fumarate(2-) ⇌ (S)-malate | intracellular | 4.2.1.2 | C694_06840 | -

Genes: C694_05715, C694_05720, C694_05725, C694_05730, C694_03035, C694_03040, C694_03045, C694_03050, C694_00125, C694_06840, C694_04000, C694_00120, C694_00950, C694_00955, C694_00960